Cardiolipin Biosynthesis CL(18:1(9Z)/22:5(7Z,10Z,13Z,16Z,19Z)/16:0/20:3(11Z,14Z,17Z)) (SMP0293550, PW299177)

Organism: Mus musculus
Category: Metabolite Pathway / Metabolic
Propagated by homology from PW217789

Description
Cardiolipin (CL) is an important component of the inner mitochondrial membrane where it constitutes about 20% of the total lipid composition. It is essential for the optimal function of numerous enzymes that are involved in mitochondrial energy metabolism (Wikipedia). Cardiolipin biosynthesis occurs mainly in the mitochondria, but there also exists an alternative synthesis route for CDP-diacylglycerol that takes place in the endoplasmic reticulum. This second route may supplement this pathway. All membrane-localized enzymes are coloured dark green in the image. First, dihydroxyacetone phosphate (or glycerone phosphate) from glycolysis is used by the cytosolic enzyme glycerol-3-phosphate dehydrogenase [NAD(+)] to synthesize sn-glycerol 3-phosphate. Second, the mitochondrial outer membrane enzyme glycerol-3-phosphate acyltransferase esterifies an acyl-group to the sn-1 position of sn-glycerol 3-phosphate to form 1-acyl-sn-glycerol 3-phosphate (lysophosphatidic acid or LPA). Third, the enzyme 1-acyl-sn-glycerol-3-phosphate acyltransferase converts LPA into phosphatidic acid (PA or 1,2-diacyl-sn-glycerol 3-phosphate) by esterifying an acyl-group to the sn-2 position of the glycerol backbone. PA is then transferred to the inner mitochondrial membrane to continue cardiolipin synthesis. Fourth, magnesium-dependent phosphatidate cytidylyltransferase catalyzes the conversion of PA into CDP-diacylglycerol. Fifth, CDP-diacylglycerol--glycerol-3-phosphate 3-phosphatidyltransferase synthesizes phosphatidylglycerophosphate (PGP). Sixth, phosphatidylglycerophosphatase and protein-tyrosine phosphatase dephosphorylates PGP to form phosphatidylglycerol (PG). Last, cardiolipin synthase catalyzes the synthesis of cardiolipin by transferring a phosphatidyl group from a second CDP-diacylglycerol to PG. It requires a divalent metal cation cofactor.

Reactions among these elements
1. Dihydroxyacetone phosphate + NADH => Glycerol 3-phosphate + NAD; catalysed by Glycerol-3-phosphate dehydrogenase [NAD(+)], cytoplasmic (Gpd1)
2. Oleoyl-CoA + Glycerol 3-phosphate => Coenzyme A + LysoPA(18:1(9Z)/0:0); catalysed by Glycerol-3-phosphate acyltransferase (Gpam), glycerol-3-phosphate acyltransferase
3. LysoPA(18:1(9Z)/0:0) + Clupanodonoyl-CoA => PA(18:1(9Z)/22:5(7Z,10Z,13Z,16Z,19Z)) + Coenzyme A; catalysed by 1-Acyl-sn-glycerol-3-phosphate acyltransferase epsilon (Agpat5)
4. Cytidine triphosphate + PA(18:1(9Z)/22:5(7Z,10Z,13Z,16Z,19Z)) => Pyrophosphate + CDP-DG(18:1(9Z)/22:5(7Z,10Z,13Z,16Z,19Z)); catalysed by Phosphatidate cytidylyltransferase 2 (Cds2)
5. CDP-DG(18:1(9Z)/22:5(7Z,10Z,13Z,16Z,19Z)) + Glycerol 3-phosphate => PGP(18:1(9Z)/22:5(7Z,10Z,13Z,16Z,19Z)) + Cytidine monophosphate; catalysed by CDP-diacylglycerol--glycerol-3-phosphate 3-phosphatidyltransferase, mitochondrial (Pgs1)

Proteins
Glycerol-3-phosphate dehydrogenase [NAD(+)], cytoplasmic (Gpd1, P13707); Glycerol-3-phosphate dehydrogenase [NAD(+)], cytoplasmic (Gpd1, Q5DTS5); 1-Acyl-sn-glycerol-3-phosphate acyltransferase epsilon (Agpat5, Q9D1E8); 1-acyl-sn-glycerol-3-phosphate acyltransferase epsilon (Agpat5, Q8CGN6); Phosphatidate cytidylyltransferase 2 (Cds2, Q99L43); Phosphatidate cytidylyltransferase 2 (Cds2, Q6NSU1); CDP-diacylglycerol--glycerol-3-phosphate 3-phosphatidyltransferase, mitochondrial (Pgs1, Q8BHF7); CDP-diacylglycerol--glycerol-3-phosphate 3-phosphatidyltransferase, mitochondrial (Pgs1, Q8R4R7); Phosphatidylglycerophosphatase and protein-tyrosine phosphatase 1 (Ptpmt1, Q66GT5); Phosphatidylglycerophosphatase and protein-tyrosine phosphatase 1 (Ptpmt1, Q9D622); Glycerol-3-phosphate acyltransferase; Cardiolipin synthase

Genes in the diagram
Gpam, Crls1

Metabolites
CDP-DG(18:1(9Z)/22:5(7Z,10Z,13Z,16Z,19Z)); Clupanodonoyl-CoA; Coenzyme A; Cytidine monophosphate; Cytidine triphosphate; Dihydroxyacetone phosphate; Glycerol 3-phosphate; Hydrogen Ion; LysoPA(18:1(9Z)/0:0); NAD; NADH; Oleoyl-CoA; PA(18:1(9Z)/22:5(7Z,10Z,13Z,16Z,19Z)); PG(16:0/16:0); PGP(18:1(9Z)/22:5(7Z,10Z,13Z,16Z,19Z)); Phosphate; Pyrophosphate; Water

References
PMID 3027100, PMID 3755721, PMID 3015943, PMID 1721057, PMID 16682971, PMID 16141072